Reactions with no subsystem in an organism or community that the file does not name (part 42 of 49)
Subsystem of Mergem of draft translated to metanetx (mergem v1.1.0) (natJimenez/eukaryo_methods), a genome-scale metabolic model of an organism or community that the file does not name. It holds 3555 reactions and 4298 genes.

3041. RXN-17513 (MNXR120967)
   an [F-actin]-L-methionine47 + NADPH + oxygen + H+ <=> an [F-actin]-L-methionine47-(R)-S-oxide + NADP+ + H2O  (cytosol)
   Genes: gp_EGV__NINE____EIGHT____EIGHT____FIVE____ZERO______FOUR____SIX______ONE__ or gp_EGW__ZERO____ONE____EIGHT____NINE____SEVEN______FOUR____SIX______ONE__ or gp_EGV__NINE____EIGHT____EIGHT____FIVE____ONE______FOUR____SIX______ONE__ or gp_EGW__ZERO____FOUR____NINE____TWO____TWO______FOUR____SIX______ONE__

3042. farnesyltransferase (MNXR121006)
   a protein that ends with a CaaX sequence + (2E,6E)-farnesyl diphosphate => a farnesylated protein that ends with a CaaX sequence + diphosphate  (cytosol)
   Genes: gp_EGV__NINE____FOUR____SIX____FIVE____ZERO______FOUR____SIX______ONE__ or gp_EGW__ZERO____TWO____TWO____ONE____ONE______FOUR____SIX______ONE__

3043. prenyl protein-specific endoprotease (MNXR117100)
   a farnesylated protein that ends with a CaaX sequence + H2O => a [protein] C-terminal S-farnesyl-L-cysteine + a tripeptide  (cytosol)
   Genes: gp_EGV__NINE____SEVEN____ZERO____NINE____SIX______FOUR____SIX______ONE__

3044. protein-S-isoprenylcysteine O-methyltransferase (MNXR115033)
   S-adenosyl-L-methionine + a [protein] C-terminal S-farnesyl-L-cysteine => a [protein] C-terminal S-farnesyl-L-cysteine methyl ester + S-adenosyl-L-homocysteine  (cytosol)
   Genes: gp_EGW__ONE____TWO____FOUR____THREE____ONE______FOUR____SIX______ONE__

3045. nitrilase (MNXR121032)
   2-hydroxy-2-methylpropanenitrile + 2 H2O <=> 2-hydroxy-2-methylpropanoate + ammonium  (cytosol)
   Genes: gp_EGW__ZERO____EIGHT____FIVE____FIVE____FIVE______FOUR____SIX______ONE__

3046. protein deglycase (MNXR121049)
   H2O + an Nω-(1-hydroxy-2-oxopropyl)-[protein]-L-arginine => a [protein]-L-arginine + (R)-lactate + H+  (cytosol)
   Genes: gp_EGW__ONE____FOUR____THREE____SIX____SEVEN______FOUR____SIX______ONE__

3047. protein deglycase (MNXR121051)
   an N6-(1-hydroxy-2-oxopropyl)-[protein]-L-lysine + H2O => a [protein]-L-lysine + (R)-lactate  (cytosol)
   Genes: gp_EGW__ONE____FOUR____THREE____SIX____SEVEN______FOUR____SIX______ONE__

3048. protein deglycase (MNXR121053)
   an S-(1-hydroxy-2-oxopropyl)-[protein]-L-cysteine + H2O => a [protein]-L-cysteine + (R)-lactate + H+  (cytosol)
   Genes: gp_EGW__ONE____FOUR____THREE____SIX____SEVEN______FOUR____SIX______ONE__

3049. O6-alkylguanine-DNA-alkyltransferase (MNXR115046)
   an O6-methylguanine in DNA + a [protein]-L-cysteine => a guanine in DNA + a [protein]-S-methyl-L-cysteine  (cytosol)
   Genes: gp_EGW__ONE____TWO____TWO____ZERO____ONE______FOUR____SIX______ONE__

3050. protein-cysteine S-palmitoyltransferase (MNXR118762)
   palmitoyl-CoA + a [protein]-L-cysteine => a [protein]-S-palmitoyl-L-cysteine + CoA  (cytosol)
   Genes: gp_EGW__ZERO____NINE____THREE____FIVE____SIX______FOUR____SIX______ONE__ or gp_EGW__ZERO____THREE____SIX____ZERO____THREE______FOUR____SIX______ONE__ or gp_EGV__NINE____FIVE____SEVEN____SIX____FOUR______FOUR____SIX______ONE__ or gp_EGV__NINE____SEVEN____ZERO____FOUR____THREE______FOUR____SIX______ONE__ or gp_EGV__NINE____FOUR____ONE____ONE____FOUR______FOUR____SIX______ONE__ or gp_EGW__ZERO____THREE____FOUR____FOUR____ONE______FOUR____SIX______ONE__ or gp_EGV__NINE____SEVEN____THREE____TWO____NINE______FOUR____SIX______ONE__ or gp_EGW__ZERO____ONE____NINE____FOUR____NINE______FOUR____SIX______ONE__ or gp_EGW__ONE____ONE____TWO____EIGHT____ONE______FOUR____SIX______ONE__ or gp_EGV__NINE____FOUR____NINE____FOUR____ZERO______FOUR____SIX______ONE__ or gp_EGV__NINE____NINE____TWO____EIGHT____SIX______FOUR____SIX______ONE__ or gp_EGW__ONE____ONE____THREE____EIGHT____EIGHT______FOUR____SIX______ONE__ or gp_EGW__ONE____TWO____FOUR____FOUR____FOUR______FOUR____SIX______ONE__ or gp_EGW__ZERO____SIX____THREE____SIX____THREE______FOUR____SIX______ONE__ or gp_EGV__NINE____THREE____ONE____SIX____ONE______FOUR____SIX______ONE__ or gp_EGV__NINE____SIX____THREE____EIGHT____NINE______FOUR____SIX______ONE__ or gp_EGV__NINE____SEVEN____SIX____ZERO____THREE______FOUR____SIX______ONE__ or gp_EGV__NINE____ONE____EIGHT____ONE____SEVEN______FOUR____SIX______ONE__ or gp_EGW__ZERO____EIGHT____SIX____TWO____SEVEN______FOUR____SIX______ONE__ or gp_EGV__NINE____THREE____ONE____ZERO____NINE______FOUR____SIX______ONE__ or gp_EGW__ZERO____NINE____SIX____ONE____SEVEN______FOUR____SIX______ONE__

3051. O4-methylthymine-DNA methyltransferase (MNXR121185)
   an O4-methylthymine in DNA + a [protein]-L-cysteine => a thymine in DNA + a [protein]-S-methyl-L-cysteine  (cytosol)
   Genes: gp_EGW__ONE____TWO____TWO____ZERO____ONE______FOUR____SIX______ONE__

3052. alpha-galactosidase (MNXR151288)
   p-nitrophenyl-α-D-galactopyranoside + H2O => D-galactopyranose + 4-nitrophenol + H+  (cytosol)
   Genes: gp_EGW__ONE____ZERO____SIX____EIGHT____THREE______FOUR____SIX______ONE__ or gp_EGV__NINE____FOUR____ONE____SEVEN____THREE______FOUR____SIX______ONE__

3053. DNA-3'pp5'G guanylate hydrolase (MNXR121256)
   a [DNA]-(3')-diphospho-(5')-guanosine + H2O => a [DNA]-nucleotide-3'-phosphate + GMP + 2 H+  (cytosol)
   Genes: gp_EGW__ZERO____TWO____THREE____NINE____NINE______FOUR____SIX______ONE__

3054. 5'-App5'-DNA adenylate hydrolase (MNXR121257)
   an adenosine-5'-diphospho-5'-[DNA] + H2O => AMP + a 5'-phospho-[DNA] + 2 H+  (cytosol)
   Genes: gp_EGW__ZERO____TWO____THREE____NINE____NINE______FOUR____SIX______ONE__

3055. 5'-App5'-DNA adenylate hydrolase (MNXR121258)
   an adenosine-5'-diphospho-5'-(ribonucleotide)-[DNA] + H2O => AMP + a 5'-phospho-(ribonucleotide)-[DNA] + 2 H+  (cytosol)
   Genes: gp_EGW__ZERO____TWO____THREE____NINE____NINE______FOUR____SIX______ONE__

3056. 5'-App5'-DNA adenylate hydrolase (MNXR121259)
   guaosine-5'-diphospho-5'-[DNA] + H2O => GMP + a 5'-phospho-[DNA] + 2 H+  (cytosol)
   Genes: gp_EGW__ZERO____TWO____THREE____NINE____NINE______FOUR____SIX______ONE__

3057. L-djenkolate β-lyase (MNXR121504)
   L-djenkolate + H2O => S-(sulfanylmethyl)-L-cysteine + pyruvate + ammonium  (cytosol)
   Genes: gp_EGW__ZERO____FIVE____THREE____ZERO____FOUR______FOUR____SIX______ONE__ or gp_EGW__ZERO____EIGHT____SEVEN____FIVE____ZERO______FOUR____SIX______ONE__ or gp_EGW__ONE____FOUR____ONE____SIX____FIVE______FOUR____SIX______ONE__

3058. nitrilase (MNXR121519)
   3-phenylpropionitrile + 2 H2O => 3-phenylpropanoate + ammonium  (cytosol)
   Genes: gp_EGW__ZERO____EIGHT____FIVE____FIVE____FIVE______FOUR____SIX______ONE__

3059. alpha-amylase (RXN-1825)
   a long-linear α-D-glucan + H2O => a linear malto-oligosaccharide  (cytosol)
   Genes: gp_EGV__NINE____SIX____SIX____ZERO____NINE______FOUR____SIX______ONE__ or gp_EGV__NINE____SIX____SIX____ZERO____EIGHT______FOUR____SIX______ONE__

3060. glycoprotein-N-acetylgalactosamine 3-beta-galactosyltransferase (MNXR121555)
   UDP-α-D-galactose + an N-acetyl-α-D-galactosaminide => a type 3 histo-blood group antigen precursor disaccharide + UDP + H+  (cytosol)
   Genes: gp_EGW__ZERO____FOUR____ZERO____SEVEN____EIGHT______FOUR____SIX______ONE__ or gp_EGW__ONE____ZERO____ONE____SEVEN____SEVEN______FOUR____SIX______ONE__ or gp_EGV__NINE____ONE____THREE____FOUR____ZERO______FOUR____SIX______ONE__

3061. CMP-N-acetylneuraminate:type 3 precursor disaccharide α-2,3-sialyltransferase (MNXR148827)
   CMP-N-acetyl-β-neuraminate + a type 3 histo-blood group antigen precursor disaccharide => an N-acetyl-α-neuraminyl-(2->3)-β-D-galactosyl-(1->3)-N-acetyl-α-D-galactosaminyl-R + CMP + H+  (cytosol)
   Genes: gp_EGW__ONE____ZERO____EIGHT____FOUR____ONE______FOUR____SIX______ONE__ or gp_EGW__ONE____FOUR____FIVE____SEVEN____NINE______FOUR____SIX______ONE__ or gp_EGW__ZERO____FOUR____SIX____NINE____SIX______FOUR____SIX______ONE__ or gp_EGW__ZERO____FOUR____ONE____ONE____FIVE______FOUR____SIX______ONE__ or gp_EGW__ONE____ONE____ONE____TWO____FIVE______FOUR____SIX______ONE__ or gp_EGV__NINE____THREE____FIVE____EIGHT____NINE______FOUR____SIX______ONE__ or gp_EGV__NINE____THREE____FIVE____NINE____ZERO______FOUR____SIX______ONE__ or gp_EGW__ZERO____FOUR____SIX____NINE____SEVEN______FOUR____SIX______ONE__ or gp_EGW__ZERO____SEVEN____SIX____SEVEN____TWO______FOUR____SIX______ONE__ or gp_EGW__ZERO____NINE____FIVE____ONE____FIVE______FOUR____SIX______ONE__ or gp_EGW__ZERO____SEVEN____SIX____SEVEN____THREE______FOUR____SIX______ONE__ or gp_EGV__NINE____THREE____FIVE____NINE____ONE______FOUR____SIX______ONE__

3062. α-N-acetylneuraminyl-2,3-β-galactosyl-1,3-N-acetylgalactosaminide 6-α-sialyltransferase (MNXR115172)
   CMP-N-acetyl-β-neuraminate + an N-acetyl-α-neuraminyl-(2->3)-β-D-galactosyl-(1->3)-N-acetyl-α-D-galactosaminyl-R => an N-acetyl-α-neuraminyl-(2->3)-β-D-galactosyl-(1->3)-[(α-N-acetylneuraminyl-(2->6)]-N-acetyl-α-D-galactosaminyl-R + CMP + H+  (cytosol)
   Genes: gp_EGV__NINE____THREE____FIVE____NINE____ZERO______FOUR____SIX______ONE__ or gp_EGV__NINE____THREE____FIVE____NINE____ONE______FOUR____SIX______ONE__ or gp_EGW__ZERO____SEVEN____SIX____SEVEN____TWO______FOUR____SIX______ONE__

3063. N-acetyl-α-D-galactosaminide α-2,6-sialyltransferase (MNXR119252)
   CMP-N-acetyl-β-neuraminate + a type 3 histo-blood group antigen precursor disaccharide => β-D-galactosyl-(1->3)-[(2→6)-N-acetyl-α-neuraminyl]-(N-acetyl-D-galactosaminyl)-R + CMP + H+  (cytosol)
   Genes: gp_EGW__ZERO____FOUR____SIX____NINE____SEVEN______FOUR____SIX______ONE__ or gp_EGW__ZERO____FOUR____SIX____NINE____SIX______FOUR____SIX______ONE__

3064. β-galactoside α-2,6-sialyltransferase (MNXR121556)
   CMP-N-acetyl-β-neuraminate + a β-D-galactoside => CMP + H+ + an N-acetyl-α-neuraminyl-2,6-β-D-galactosyl-R  (cytosol)
   Genes: gp_EGV__NINE____EIGHT____EIGHT____ONE____EIGHT______FOUR____SIX______ONE__ or gp_EGW__ZERO____ONE____NINE____EIGHT____ONE______FOUR____SIX______ONE__

3065. ganglioside GA1 α-2,3-sialyltransferase (MNXR192619)
   CMP-N-acetyl-β-neuraminate + a ganglioside GA1 => a ganglioside GM1a + CMP + H+  (cytosol)
   Genes: gp_EGW__ONE____TWO____FOUR____THREE____TWO______FOUR____SIX______ONE__

3066. ganglioside GA2 α-2,3-sialyltransferase (MNXR189976)
   CMP-N-acetyl-β-neuraminate + a ganglioside GA2 => CMP + H+ + a ganglioside GM2  (cytosol)
   Genes: gp_EGW__ONE____TWO____FOUR____THREE____TWO______FOUR____SIX______ONE__

3067. ganglioside GM2 α-2,8-sialyltransferase (MNXR121566)
   CMP-N-acetyl-β-neuraminate + a ganglioside GM2 => a ganglioside GD2 + CMP + H+  (cytosol)
   Genes: gp_EGW__ZERO____TWO____ZERO____FIVE____FOUR______FOUR____SIX______ONE__ or gp_EGW__ZERO____ZERO____FIVE____SIX____TWO______FOUR____SIX______ONE__

3068. globotetraosylceramide β-1,3-galactosyltransferase (MNXR121581)
   UDP-α-D-galactose + core 3 => β-D-galactosyl-(1→3)--N-acetyl-β-D-glucosaminyl-1,3-N-acetyl-α-D-galactosaminyl-R + UDP + H+  (cytosol)
   Genes: gp_EGW__ONE____TWO____NINE____TWO____EIGHT______FOUR____SIX______ONE__ or gp_EGW__ONE____ONE____TWO____TWO____FIVE______FOUR____SIX______ONE__ or gp_EGW__ZERO____FOUR____TWO____EIGHT____ZERO______FOUR____SIX______ONE__ or gp_EGV__NINE____NINE____EIGHT____THREE____SIX______FOUR____SIX______ONE__ or gp_EGV__NINE____SEVEN____FOUR____SIX____EIGHT______FOUR____SIX______ONE__

3069. folate reductase (MNXR163915)
   a folate + NADPH + H+ => a 7,8-dihydrofolate + NADP+  (cytosol)
   Genes: gp_EGW__ONE____ONE____FIVE____ZERO____FOUR______FOUR____SIX______ONE__

3070. oxidized purine nucleobase lesion DNA N-glycosylase (MNXR163941)
   a 7,8-dihydro-8-oxoguanine in DNA + H2O => 7,8-dihydro-8-oxoguanine + an apurinic site within DNA  (cytosol)
   Genes: gp_EGW__ONE____TWO____EIGHT____TWO____FOUR______FOUR____SIX______ONE__ or gp_EGW__ZERO____SIX____ONE____EIGHT____EIGHT______FOUR____SIX______ONE__ or gp_EGW__ZERO____FOUR____FOUR____FOUR____SIX______FOUR____SIX______ONE__ or gp_EGW__ZERO____TWO____TWO____THREE____ONE______FOUR____SIX______ONE__

3071. protein-acetyllysine 6-oxidase (MNXR185895)
   a [protein]-N6-acetyl-L-lysine + oxygen + H2O => a [protein]-(S)-2-amino-6-oxohexanoate + acetamide + hydrogen peroxide  (cytosol)
   Genes: gp_EGW__ONE____FOUR____SEVEN____TWO____ZERO______FOUR____SIX______ONE__ or gp_EGV__NINE____ONE____NINE____SEVEN____FOUR______FOUR____SIX______ONE__ or gp_EGW__ONE____ONE____SEVEN____NINE____ZERO______FOUR____SIX______ONE__ or gp_EGV__NINE____NINE____TWO____NINE____NINE______FOUR____SIX______ONE__

3072. RXN-18511 (MNXR183845)
   roseoflavin 5'-phosphate + ATP + H+ => roseoflavin adenine dinucleotide + diphosphate  (cytosol)
   Genes: gp_EGV__NINE____EIGHT____ONE____ZERO____ZERO______FOUR____SIX______ONE__

3073. acylcarnitine hydrolase (MNXR185500)
   an O-medium-chain-acyl-L-carnitine + H2O => a medium chain fatty acid + H+ + L-carnitine  (cytosol)
   Genes: gp_EGW__ONE____ONE____TWO____TWO____NINE______FOUR____SIX______ONE__ or gp_EGW__ONE____FOUR____EIGHT____SIX____TWO______FOUR____SIX______ONE__ or gp_EGW__ONE____ONE____TWO____THREE____ZERO______FOUR____SIX______ONE__

3074. mannosyl-oligosaccharide 1,2-alpha-mannosidase (MNXR183622)
   Man8GlcNAc2-[protein] (isomer 8A1,2,3B1,3) + 3 H2O => Man5GlcNAc2-[protein] (isomer 5A1,2) + 3 β-D-mannopyranose  (cytosol)
   Genes: gp_EGW__ONE____FOUR____NINE____SEVEN____SIX______FOUR____SIX______ONE__ or gp_EGV__NINE____TWO____ZERO____THREE____SEVEN______FOUR____SIX______ONE__ or gp_EGV__NINE____FOUR____NINE____SIX____ZERO______FOUR____SIX______ONE__ or gp_EGW__ZERO____ZERO____FIVE____NINE____ZERO______FOUR____SIX______ONE__ or gp_EGW__ZERO____THREE____FOUR____THREE____SEVEN______FOUR____SIX______ONE__ or gp_EGW__ZERO____FIVE____EIGHT____ZERO____EIGHT______FOUR____SIX______ONE__ or gp_EGW__ZERO____SEVEN____THREE____NINE____THREE______FOUR____SIX______ONE__ or gp_EGV__NINE____TWO____SEVEN____SEVEN____FOUR______FOUR____SIX______ONE__ or gp_EGW__ONE____ZERO____SEVEN____TWO____SEVEN______FOUR____SIX______ONE__

3075. mannosyl-oligosaccharide 1,2-alpha-mannosidase (MNXR184915)
   Man9GlcNAc2-[protein] (isomer 9A1,2,3B1,2,3) + 4 H2O => Man5GlcNAc2-[protein] (isomer 5A1,2) + 4 β-D-mannopyranose  (cytosol)
   Genes: gp_EGW__ONE____FOUR____NINE____SEVEN____SIX______FOUR____SIX______ONE__ or gp_EGV__NINE____TWO____ZERO____THREE____SEVEN______FOUR____SIX______ONE__ or gp_EGV__NINE____FOUR____NINE____SIX____ZERO______FOUR____SIX______ONE__ or gp_EGW__ZERO____ZERO____FIVE____NINE____ZERO______FOUR____SIX______ONE__ or gp_EGW__ZERO____THREE____FOUR____THREE____SEVEN______FOUR____SIX______ONE__ or gp_EGW__ZERO____FIVE____EIGHT____ZERO____EIGHT______FOUR____SIX______ONE__ or gp_EGW__ZERO____SEVEN____THREE____NINE____THREE______FOUR____SIX______ONE__ or gp_EGV__NINE____TWO____SEVEN____SEVEN____FOUR______FOUR____SIX______ONE__ or gp_EGW__ONE____ZERO____SEVEN____TWO____SEVEN______FOUR____SIX______ONE__

3076. peptide:N-glycanase (MNXR187679)
   Man9GlcNAc2-[protein] (isomer 9A1,2,3B1,2,3) + H2O => a [protein]-L-aspartate + α-D-Man-(1→2)-α-D-Man-(1→2)-α-D-Man-(1→3)-[α-D-Man-(1→2)-α-D-Man-(1→3)-[α-D-Man-(1→2)-α-D-Man-(1→6)]-α-D-Man-(1→6)]-β-D-Man-(1→4)-β-D-GlcNAc-(1→4)-α-D-glucosaminylamine  (cytosol)
   Genes: gp_EGV__NINE____TWO____TWO____SIX____ZERO______FOUR____SIX______ONE__

3077. RXN-18950 (MNXR164139)
   a [protein]-5-hydroxy-L-lysine + oxygen + H2O => a [protein]-(S)-2-amino-5-hydroxy-6-oxohexanoate + ammonium + hydrogen peroxide  (cytosol)
   Genes: gp_EGW__ONE____ONE____SEVEN____NINE____ZERO______FOUR____SIX______ONE__ or gp_EGV__NINE____ONE____NINE____SEVEN____FOUR______FOUR____SIX______ONE__ or gp_EGV__NINE____NINE____TWO____NINE____NINE______FOUR____SIX______ONE__ or gp_EGW__ONE____FOUR____SEVEN____TWO____ZERO______FOUR____SIX______ONE__

3078. RXN-18951 (MNXR124479)
   benzylamine + H2O + oxygen => benzaldehyde + ammonium + hydrogen peroxide  (cytosol)
   Genes: gp_EGW__ONE____ONE____SEVEN____NINE____ZERO______FOUR____SIX______ONE__ or gp_EGV__NINE____ONE____NINE____SEVEN____FOUR______FOUR____SIX______ONE__ or gp_EGV__NINE____NINE____TWO____NINE____NINE______FOUR____SIX______ONE__ or gp_EGW__ONE____FOUR____SEVEN____TWO____ZERO______FOUR____SIX______ONE__

3079. gamma-glutamylaminecyclotransferase (MNXR165843)
   ε-(γ-L-glutamyl)-L-lysine => L-lysine + 5-oxo-L-proline  (cytosol)
   Genes: gp_EGW__ZERO____NINE____THREE____SIX____SEVEN______FOUR____SIX______ONE__

3080. RXN-19129 (MNXR186366)
   2 hispidin + hydrogen peroxide => 3,14'-bihispidinyl + 2 H2O  (cytosol)
   Genes: gp_EGV__NINE____SIX____SIX____ONE____SIX______FOUR____SIX______ONE__ or gp_EGW__ZERO____FOUR____NINE____ONE____ZERO______FOUR____SIX______ONE__ or gp_EGV__NINE____SIX____SIX____ONE____FOUR______FOUR____SIX______ONE__

3081. protein-glutamine gamma-glutamyltransferase (MNXR164237)
   a [protein]-L-glutamine + serotonin => a [protein] N6-[(5-hydroxy-1H-indol-3-yl)ethyl]-L-glutamine + ammonium  (cytosol)
   Genes: gp_EGW__ZERO____SIX____TWO____FIVE____EIGHT______FOUR____SIX______ONE__ or gp_EGW__ONE____ONE____TWO____SEVEN____NINE______FOUR____SIX______ONE__ or gp_EGV__NINE____SEVEN____TWO____ONE____NINE______FOUR____SIX______ONE__ or gp_EGV__NINE____SEVEN____TWO____ONE____EIGHT______FOUR____SIX______ONE__ or gp_EGV__NINE____EIGHT____TWO____THREE____THREE______FOUR____SIX______ONE__ or gp_EGV__NINE____TWO____FOUR____FOUR____SIX______FOUR____SIX______ONE__ or gp_EGV__NINE____SEVEN____TWO____ZERO____SIX______FOUR____SIX______ONE__ or gp_EGV__NINE____SEVEN____NINE____NINE____TWO______FOUR____SIX______ONE__ or gp_EGV__NINE____SEVEN____TWO____ONE____SEVEN______FOUR____SIX______ONE__ or gp_EGV__NINE____TWO____FOUR____FOUR____SEVEN______FOUR____SIX______ONE__

3082. RXN-19278 (MNXR164253)
   a triglyceride + H2O => a diglyceride + a fatty acid + H+  (cytosol)
   Genes: gp_EGW__ONE____ZERO____FOUR____FIVE____ZERO______FOUR____SIX______ONE__

3083. RXN-19279 (MNXR164254)
   a diglyceride + H2O => a monoglyceride + a fatty acid + H+  (cytosol)
   Genes: gp_EGW__ONE____ZERO____FOUR____FIVE____ZERO______FOUR____SIX______ONE__

3084. RXN-19280 (MNXR164255)
   a monoglyceride + H2O => glycerol + a fatty acid + H+  (cytosol)
   Genes: gp_EGW__ONE____ZERO____FOUR____FIVE____ZERO______FOUR____SIX______ONE__

3085. RXN-19329 (MNXR97401~~~)
   7,8-dihydrofolate monoglutamate + NADPH + H+ => 5,6,7,8-tetrahydrofolate + NADP+  (cytosol)
   Genes: gp_EGW__ONE____ONE____FIVE____ZERO____FOUR______FOUR____SIX______ONE__

3086. cobalamin adenosyltransferase (MNXR164273)
   2 ATP + 2 cob(II)alamin + a [reduced flavoprotein] => 2 adenosylcobalamin + 2 triphosphate + 2 H+ + an [oxidized flavoprotein]  (cytosol)
   Genes: gp_EGW__ONE____ZERO____SIX____ONE____SIX______FOUR____SIX______ONE__

3087. cobinamide adenosyltransferase (MNXR164276)
   2 ATP + 2 cob(II)yrinate a,c-diamide + a [reduced flavoprotein] => 2 adenosyl-cob(III)yrinate a,c-diamide + 2 triphosphate + an [oxidized flavoprotein] + 2 H+  (cytosol)
   Genes: gp_EGW__ONE____ZERO____SIX____ONE____SIX______FOUR____SIX______ONE__

3088. RXN-19368 (MNXR164296)
   2 ATP + 2 cob(II)alamin-[CblC-CblD complex] + a [reduced flavoprotein] + 2 an apo-["base-off/His-on" B12-enzyme] => 2 a holo-["base-off/His-on" B12-enzyme] + 2 triphosphate + an [oxidized flavoprotein] + 2 a [cyanocobalamin reductase CblC] + 2 a [cobalamin trafficking protein CblD]  (cytosol)
   Genes: gp_EGW__ONE____ZERO____SIX____ONE____SIX______FOUR____SIX______ONE__

3089. cob(I)alamin adenosyltransferase (MNXR164297)
   2 ATP + 2 cob(II)alamin-[CblC-CblD complex] + a [reduced flavoprotein] + 2 an apo-methylmalonyl-CoA mutase => 2 adenosylcobalamin-[methylmalonyl-CoA mutase] + 2 triphosphate + an [oxidized flavoprotein] + 2 a [cyanocobalamin reductase CblC] + 2 a [cobalamin trafficking protein CblD]  (cytosol)
   Genes: gp_EGW__ONE____ZERO____SIX____ONE____SIX______FOUR____SIX______ONE__

3090. amphetamine N-monooxygenase (MNXR185079)
   amphetamine + oxygen + NADPH => N-(1-phenylpropan-2-yl)hydroxylamine + H2O + NADP+  (cytosol)
   Genes: gp_EGW__ZERO____THREE____TWO____NINE____FIVE______FOUR____SIX______ONE__ or gp_EGW__ZERO____NINE____TWO____TWO____SEVEN______FOUR____SIX______ONE__ or gp_EGW__ONE____ZERO____THREE____TWO____FIVE______FOUR____SIX______ONE__ or gp_EGW__ZERO____THREE____TWO____NINE____FOUR______FOUR____SIX______ONE__ or gp_EGW__ONE____ZERO____THREE____TWO____SIX______FOUR____SIX______ONE__

3091. N-(1-phenylpropan-2-yl)hydroxylamine N-monooxygenase (MNXR185855)
   N-(1-phenylpropan-2-yl)hydroxylamine + oxygen + NADPH + H+ => (E)-N-(1-phenylpropan-2-ylidene)hydroxylamine + 2 H2O + NADP+  (cytosol)
   Genes: gp_EGW__ZERO____NINE____TWO____TWO____SEVEN______FOUR____SIX______ONE__ or gp_EGW__ZERO____THREE____TWO____NINE____FIVE______FOUR____SIX______ONE__ or gp_EGW__ONE____ZERO____THREE____TWO____FIVE______FOUR____SIX______ONE__ or gp_EGW__ZERO____THREE____TWO____NINE____FOUR______FOUR____SIX______ONE__ or gp_EGW__ONE____ZERO____THREE____TWO____SIX______FOUR____SIX______ONE__

3092. methamphetamine N-monooxygenase (MNXR187178)
   methamphetamine + oxygen + NADPH => N-methyl-N-[(2S)-1-phenylpropan-2-yl]hydroxylamine + H2O + NADP+  (cytosol)
   Genes: gp_EGW__ZERO____NINE____TWO____TWO____SEVEN______FOUR____SIX______ONE__ or gp_EGW__ZERO____THREE____TWO____NINE____FIVE______FOUR____SIX______ONE__ or gp_EGW__ONE____ZERO____THREE____TWO____FIVE______FOUR____SIX______ONE__ or gp_EGW__ZERO____THREE____TWO____NINE____FOUR______FOUR____SIX______ONE__ or gp_EGW__ONE____ZERO____THREE____TWO____SIX______FOUR____SIX______ONE__

3093. N-methyl-N-[(2S)-1-phenylpropan-2-yl]hydroxylamine N-monooxygenase (MNXR185281)
   N-methyl-N-[(2S)-1-phenylpropan-2-yl]hydroxylamine + oxygen + NADPH + H+ => (Z)-methyl(oxido)(1-phenylpropan-2-ylidene)azanium + 2 H2O + NADP+  (cytosol)
   Genes: gp_EGW__ZERO____THREE____TWO____NINE____FIVE______FOUR____SIX______ONE__ or gp_EGW__ZERO____NINE____TWO____TWO____SEVEN______FOUR____SIX______ONE__ or gp_EGW__ONE____ZERO____THREE____TWO____FIVE______FOUR____SIX______ONE__ or gp_EGW__ZERO____THREE____TWO____NINE____FOUR______FOUR____SIX______ONE__ or gp_EGW__ONE____ZERO____THREE____TWO____SIX______FOUR____SIX______ONE__

3094. holo-[acyl-carrier-protein] synthase (MNXR164349)
   an apo [peptidyl-carrier protein] + CoA => adenosine 3',5'-bisphosphate + a holo [peptidyl-carrier protein] + H+  (cytosol)
   Genes: gp_EGV__NINE____TWO____EIGHT____SEVEN____FOUR______FOUR____SIX______ONE__ or gp_EGW__ZERO____NINE____SIX____FOUR____NINE______FOUR____SIX______ONE__

3095. RXN-19504 (MNXR187653)
   cyclic ADP-ribose + H2O => 1-(5-phospho-β-D-ribosyl)-AMP + 3 H+  (cytosol)
   Genes: gp_EGV__NINE____EIGHT____SIX____THREE____ZERO______FOUR____SIX______ONE__

3096. S-(6-hydroxy-4-methylhexan-4-yl)-L-cysteine β-lyase (MNXR185540)
   S-(6-hydroxy-4-methylhexan-4-yl)-L-cysteine + H2O => 3-methyl-3-sulfanylhexan-1-ol + pyruvate + ammonium  (cytosol)
   Genes: gp_EGW__ZERO____FIVE____THREE____ZERO____FOUR______FOUR____SIX______ONE__ or gp_EGW__ZERO____EIGHT____SEVEN____FIVE____ZERO______FOUR____SIX______ONE__ or gp_EGW__ONE____FOUR____ONE____SIX____FIVE______FOUR____SIX______ONE__

3097. felinine β-lyase (MNXR185454)
   felinine + H2O => 3-methyl-3-sulfanylbutan-1-ol + pyruvate + ammonium  (cytosol)
   Genes: gp_EGW__ZERO____FIVE____THREE____ZERO____FOUR______FOUR____SIX______ONE__ or gp_EGW__ZERO____EIGHT____SEVEN____FIVE____ZERO______FOUR____SIX______ONE__ or gp_EGW__ONE____FOUR____ONE____SIX____FIVE______FOUR____SIX______ONE__

3098. S-(1-hydroxyhexan-3-yl)-L-cysteine β-lyase (MNXR184558)
   S-(1-hydroxyhexan-3-yl)-L-cysteine + H2O => 3-sulfanylhexan-1-ol + pyruvate + ammonium  (cytosol)
   Genes: gp_EGW__ZERO____FIVE____THREE____ZERO____FOUR______FOUR____SIX______ONE__ or gp_EGW__ZERO____EIGHT____SEVEN____FIVE____ZERO______FOUR____SIX______ONE__ or gp_EGW__ONE____FOUR____ONE____SIX____FIVE______FOUR____SIX______ONE__

3099. S-(4-hydroxy-3-methylbutan-2-yl)-L-cysteine β-lyase (MNXR186063)
   S-(4-hydroxy-3-methylbutan-2-yl)-L-cysteine + H2O => 2-methyl-3-sulfanylbutan-1-ol + pyruvate + ammonium  (cytosol)
   Genes: gp_EGW__ZERO____FIVE____THREE____ZERO____FOUR______FOUR____SIX______ONE__ or gp_EGW__ZERO____EIGHT____SEVEN____FIVE____ZERO______FOUR____SIX______ONE__ or gp_EGW__ONE____FOUR____ONE____SIX____FIVE______FOUR____SIX______ONE__

3100. RXN-19554 (MNXR187649)
   S-(5-hydroxypentan-3-yl)-L-cysteine + H2O => 3-sulfanylpentan-1-ol + pyruvate + ammonium  (cytosol)
   Genes: gp_EGW__ZERO____FIVE____THREE____ZERO____FOUR______FOUR____SIX______ONE__ or gp_EGW__ZERO____EIGHT____SEVEN____FIVE____ZERO______FOUR____SIX______ONE__ or gp_EGW__ONE____FOUR____ONE____SIX____FIVE______FOUR____SIX______ONE__

3101. RXN-19556 (MNXR185331)
   S-(4-hydroxy-2-methylpentan-2-yl)-L-cysteine + H2O => 4-methyl-4-sulfanylpentan-2-ol + pyruvate + ammonium  (cytosol)
   Genes: gp_EGW__ZERO____FIVE____THREE____ZERO____FOUR______FOUR____SIX______ONE__ or gp_EGW__ZERO____EIGHT____SEVEN____FIVE____ZERO______FOUR____SIX______ONE__ or gp_EGW__ONE____FOUR____ONE____SIX____FIVE______FOUR____SIX______ONE__

3102. S-(4-oxo-2-methylpentan-2-yl)-L-cysteine β-lyase (MNXR186984)
   S-(4-oxo-2-methylpentan-2-yl)-L-cysteine + H2O => 4-methyl-4-sulfanylpentan-2-one + pyruvate + ammonium  (cytosol)
   Genes: gp_EGW__ZERO____FIVE____THREE____ZERO____FOUR______FOUR____SIX______ONE__ or gp_EGW__ZERO____EIGHT____SEVEN____FIVE____ZERO______FOUR____SIX______ONE__ or gp_EGW__ONE____FOUR____ONE____SIX____FIVE______FOUR____SIX______ONE__

3103. S-benzyl-L-cysteine β-lyase (MNXR133252)
   S-benzyl-L-cysteine + H2O => benzyl thiol + pyruvate + ammonium  (cytosol)
   Genes: gp_EGW__ZERO____FIVE____THREE____ZERO____FOUR______FOUR____SIX______ONE__ or gp_EGW__ZERO____EIGHT____SEVEN____FIVE____ZERO______FOUR____SIX______ONE__ or gp_EGW__ONE____FOUR____ONE____SIX____FIVE______FOUR____SIX______ONE__

3104. S-ethyl-L-cysteine β-lyase (MNXR133251)
   S-ethyl-L-cysteine + H2O => ethanethiol + pyruvate + ammonium  (cytosol)
   Genes: gp_EGW__ZERO____FIVE____THREE____ZERO____FOUR______FOUR____SIX______ONE__ or gp_EGW__ZERO____EIGHT____SEVEN____FIVE____ZERO______FOUR____SIX______ONE__ or gp_EGW__ONE____FOUR____ONE____SIX____FIVE______FOUR____SIX______ONE__

3105. S-fenclorimyl-L-cysteine β-lyase (MNXR186806)
   S-fenclorimyl-L-cysteine + H2O => 6-chloro-2-phenyl-4-sulfanylpyrimidine + pyruvate + ammonium  (cytosol)
   Genes: gp_EGW__ZERO____FIVE____THREE____ZERO____FOUR______FOUR____SIX______ONE__ or gp_EGW__ZERO____EIGHT____SEVEN____FIVE____ZERO______FOUR____SIX______ONE__ or gp_EGW__ONE____FOUR____ONE____SIX____FIVE______FOUR____SIX______ONE__

3106. glutathione transferase (MNXR186258)
   2,2-dichloroacetate + H2O => glyoxylate + 2 chloride + 2 H+  (cytosol)
   Genes: gp_EGW__ONE____TWO____ONE____FIVE____FOUR______FOUR____SIX______ONE__ or gp_EGW__ZERO____FOUR____FOUR____SIX____NINE______FOUR____SIX______ONE__ or gp_EGW__ZERO____NINE____FOUR____ZERO____ONE______FOUR____SIX______ONE__ or gp_EGW__ONE____THREE____SEVEN____FOUR____NINE______FOUR____SIX______ONE__ or gp_EGV__NINE____THREE____NINE____EIGHT____SEVEN______FOUR____SIX______ONE__ or gp_EGW__ZERO____ONE____NINE____FIVE____FIVE______FOUR____SIX______ONE__ or gp_EGW__ZERO____SIX____SIX____ZERO____ONE______FOUR____SIX______ONE__ or gp_EGV__NINE____TWO____NINE____TWO____FOUR______FOUR____SIX______ONE__ or gp_EGW__ZERO____TWO____ZERO____NINE____FIVE______FOUR____SIX______ONE__ or gp_EGW__ONE____TWO____ONE____FIVE____FIVE______FOUR____SIX______ONE__ or gp_EGW__ZERO____SEVEN____SIX____FOUR____THREE______FOUR____SIX______ONE__ or gp_EGW__ONE____THREE____SEVEN____FIVE____ONE______FOUR____SIX______ONE__ or gp_EGW__ZERO____EIGHT____THREE____EIGHT____SEVEN______FOUR____SIX______ONE__ or gp_EGW__ONE____FIVE____ONE____FOUR____SIX______FOUR____SIX______ONE__ or gp_EGW__ONE____TWO____SEVEN____EIGHT____THREE______FOUR____SIX______ONE__ or gp_EGW__ZERO____FOUR____FOUR____SIX____EIGHT______FOUR____SIX______ONE__ or gp_EGV__NINE____SIX____NINE____ZERO____FOUR______FOUR____SIX______ONE__ or gp_EGV__NINE____ONE____NINE____FOUR____ZERO______FOUR____SIX______ONE__ or gp_EGW__ONE____TWO____THREE____SIX____NINE______FOUR____SIX______ONE__ or gp_EGW__ONE____FOUR____FIVE____SEVEN____TWO______FOUR____SIX______ONE__ or gp_EGW__ONE____TWO____SEVEN____EIGHT____TWO______FOUR____SIX______ONE__ or gp_EGW__ZERO____FOUR____FOUR____SEVEN____ZERO______FOUR____SIX______ONE__ or gp_EGW__ONE____TWO____THREE____SEVEN____ZERO______FOUR____SIX______ONE__ or gp_EGV__NINE____TWO____SEVEN____SIX____FOUR______FOUR____SIX______ONE__ or gp_EGW__ZERO____FIVE____NINE____THREE____ZERO______FOUR____SIX______ONE__ or gp_EGV__NINE____THREE____NINE____EIGHT____EIGHT______FOUR____SIX______ONE__ or gp_EGW__ONE____TWO____ONE____FIVE____THREE______FOUR____SIX______ONE__ or gp_EGW__ONE____TWO____ONE____FIVE____SIX______FOUR____SIX______ONE__ or gp_EGW__ZERO____TWO____FOUR____NINE____ZERO______FOUR____SIX______ONE__ or gp_EGW__ZERO____SEVEN____SIX____FOUR____FOUR______FOUR____SIX______ONE__ or gp_EGV__NINE____TWO____SEVEN____SIX____FIVE______FOUR____SIX______ONE__ or gp_EGW__ZERO____SEVEN____FIVE____ONE____NINE______FOUR____SIX______ONE__ or gp_EGW__ONE____TWO____SEVEN____EIGHT____FOUR______FOUR____SIX______ONE__

3107. chloride peroxygenase (MNXR103687)
   chloride + hydrogen peroxide + H+ => hypochlorous acid + H2O  (cytosol)
   Genes: gp_EGV__NINE____SIX____SIX____ONE____FOUR______FOUR____SIX______ONE__

3108. RXN-19641 (MNXR164395)
   tryptamine + secologanate => (3αS,21S)-strictosidinate + H2O  (cytosol)
   Genes: gp_EGW__ZERO____SIX____EIGHT____SEVEN____SEVEN______FOUR____SIX______ONE__

3109. menaquinone-4 ω-hydroxylase (MNXR164409)
   menaquinone-4 + 3 a reduced [NADPH-hemoprotein reductase] + 3 oxygen => ω-carboxymenaquinone-4 + 3 an oxidized [NADPH-hemoprotein reductase] + 4 H2O + H+  (cytosol)
   Genes: gp_EGV__NINE____FOUR____FIVE____FIVE____SEVEN______FOUR____SIX______ONE__ or gp_EGV__NINE____FIVE____FOUR____NINE____SIX______FOUR____SIX______ONE__ or gp_EGV__NINE____FOUR____FIVE____FIVE____EIGHT______FOUR____SIX______ONE__ or gp_EGV__NINE____FIVE____FIVE____ZERO____ONE______FOUR____SIX______ONE__ or gp_EGV__NINE____FOUR____FIVE____FIVE____FIVE______FOUR____SIX______ONE__ or gp_EGV__NINE____FIVE____FOUR____NINE____FOUR______FOUR____SIX______ONE__ or gp_EGV__NINE____FOUR____FIVE____FIVE____SIX______FOUR____SIX______ONE__ or gp_EGV__NINE____FIVE____FOUR____NINE____THREE______FOUR____SIX______ONE__ or gp_EGV__NINE____SEVEN____FIVE____TWO____SIX______FOUR____SIX______ONE__ or gp_EGV__NINE____FOUR____FIVE____FIVE____NINE______FOUR____SIX______ONE__ or gp_EGV__NINE____FIVE____FOUR____NINE____TWO______FOUR____SIX______ONE__ or gp_EGV__NINE____FIVE____FOUR____NINE____ONE______FOUR____SIX______ONE__

3110. phylloquinone ω-hydroxylase (MNXR164413)
   phylloquinone + 3 a reduced [NADPH-hemoprotein reductase] + 3 oxygen => ω-carboxyphylloquinone + 3 an oxidized [NADPH-hemoprotein reductase] + 4 H2O + H+  (cytosol)
   Genes: gp_EGV__NINE____FIVE____FOUR____NINE____SIX______FOUR____SIX______ONE__ or gp_EGV__NINE____FOUR____FIVE____FIVE____SEVEN______FOUR____SIX______ONE__ or gp_EGV__NINE____FIVE____FIVE____ZERO____ONE______FOUR____SIX______ONE__ or gp_EGV__NINE____FOUR____FIVE____FIVE____FIVE______FOUR____SIX______ONE__ or gp_EGV__NINE____FIVE____FOUR____NINE____FOUR______FOUR____SIX______ONE__ or gp_EGV__NINE____FOUR____FIVE____FIVE____SIX______FOUR____SIX______ONE__ or gp_EGV__NINE____FIVE____FOUR____NINE____THREE______FOUR____SIX______ONE__ or gp_EGV__NINE____FIVE____FOUR____NINE____TWO______FOUR____SIX______ONE__ or gp_EGV__NINE____SEVEN____FIVE____TWO____SIX______FOUR____SIX______ONE__ or gp_EGV__NINE____FOUR____FIVE____FIVE____NINE______FOUR____SIX______ONE__ or gp_EGV__NINE____FOUR____FIVE____FIVE____EIGHT______FOUR____SIX______ONE__ or gp_EGV__NINE____FIVE____FOUR____NINE____ONE______FOUR____SIX______ONE__

3111. D-aminoacyl-tRNA deacylase (MNXR185968)
   a glycyl-[tRNAAla] + H2O => glycine + a tRNAAla + H+  (cytosol)
   Genes: gp_EGW__ZERO____EIGHT____THREE____ZERO____ZERO______FOUR____SIX______ONE__ or gp_EGV__NINE____FIVE____THREE____NINE____SIX______FOUR____SIX______ONE__

3112. D-aminoacyl-tRNA deacylase (MNXR164436)
   a D-tyrosyl-[tRNATyr] + H2O => D-tyrosine + a tRNATyr + H+  (cytosol)
   Genes: gp_EGW__ZERO____EIGHT____THREE____ZERO____ZERO______FOUR____SIX______ONE__ or gp_EGV__NINE____FIVE____THREE____NINE____SIX______FOUR____SIX______ONE__

3113. D-aminoacyl-tRNA deacylase (MNXR185576)
   H2O + a D-aspartyl-[tRNAasp] => D-aspartate + tRNAasp + H+  (cytosol)
   Genes: gp_EGW__ZERO____EIGHT____THREE____ZERO____ZERO______FOUR____SIX______ONE__ or gp_EGV__NINE____FIVE____THREE____NINE____SIX______FOUR____SIX______ONE__

3114. D-aminoacyl-tRNA deacylase (MNXR164437)
   a D-tryptophanyl-[tRNATrp] + H2O => D-tryptophan + a tRNATrp + H+  (cytosol)
   Genes: gp_EGW__ZERO____EIGHT____THREE____ZERO____ZERO______FOUR____SIX______ONE__ or gp_EGV__NINE____FIVE____THREE____NINE____SIX______FOUR____SIX______ONE__

3115. D-tryptophan 2,3-dioxygenase (MNXR149885)
   D-tryptophan + oxygen => N-formyl-D-kynurenine  (cytosol)
   Genes: gp_EGV__NINE____FIVE____TWO____TWO____NINE______FOUR____SIX______ONE__ or gp_EGW__ZERO____EIGHT____NINE____ZERO____EIGHT______FOUR____SIX______ONE__ or gp_EGV__NINE____FIVE____TWO____THREE____ZERO______FOUR____SIX______ONE__

3116. malate dehydrogenase (decarboxylating) (NAD+) (MNXR101443~~~~~)
   (S)-malate + NAD+ => pyruvate + CO2 + NADH  (cytosol)
   Genes: gp_EGV__NINE____EIGHT____NINE____NINE____FOUR______FOUR____SIX______ONE__

3117. p-nitrophenyl-β-D-galactoside β-galactosidase (MNXR185751)
   p-nitrophenyl-β-D-galactoside + H2O => 4-nitrophenol + D-galactopyranose + H+  (cytosol)
   Genes: gp_EGV__NINE____TWO____NINE____FOUR____FIVE______FOUR____SIX______ONE__ or gp_EGW__ZERO____SEVEN____FOUR____ONE____TWO______FOUR____SIX______ONE__ or gp_EGW__ZERO____FOUR____SEVEN____ZERO____EIGHT______FOUR____SIX______ONE__ or gp_EGV__NINE____EIGHT____NINE____SEVEN____EIGHT______FOUR____SIX______ONE__ or gp_EGV__NINE____EIGHT____TWO____ZERO____SEVEN______FOUR____SIX______ONE__

3118. tryptamine N-methyltransferase (MNXR107348)
   S-adenosyl-L-methionine + tryptamine => S-adenosyl-L-homocysteine + N-methyltryptamine + H+  (cytosol)
   Genes: gp_EGW__ZERO____FIVE____ONE____NINE____FOUR______FOUR____SIX______ONE__ or gp_EGV__NINE____THREE____TWO____SIX____FIVE______FOUR____SIX______ONE__

3119. (R)-norlaudanosoline N-methyltransferase (MNXR187110)
   S-adenosyl-L-methionine + (R)-norlaudanosoline => S-adenosyl-L-homocysteine + (R)-laudanosoline + H+  (cytosol)
   Genes: gp_EGV__NINE____THREE____TWO____SIX____FIVE______FOUR____SIX______ONE__ or gp_EGW__ZERO____FIVE____ONE____NINE____FOUR______FOUR____SIX______ONE__

3120. fructokinase (MNXR148381)
   ATP + D-sedoheptulose => ADP + D-sedoheptulose 1-phosphate + H+  (cytosol)
   Genes: gp_EGV__NINE____THREE____SEVEN____EIGHT____FOUR______FOUR____SIX______ONE__ or gp_EGV__NINE____FIVE____EIGHT____SIX____TWO______FOUR____SIX______ONE__ or gp_EGW__ZERO____EIGHT____SIX____TWO____SIX______FOUR____SIX______ONE__ or gp_EGV__NINE____THREE____SEVEN____EIGHT____THREE______FOUR____SIX______ONE__ or gp_EGV__NINE____SIX____THREE____FOUR____ZERO______FOUR____SIX______ONE__ or gp_EGW__ZERO____TWO____FOUR____TWO____ZERO______FOUR____SIX______ONE__ or gp_EGV__NINE____SIX____FOUR____EIGHT____NINE______FOUR____SIX______ONE__

3121. vitamin-K-epoxide reductase (warfarin-insensitive) (MNXR109868)
   L-dithiothreitol + vitamin K 2,3-epoxide => oxidized dithiothreitol + 2-hydroxy-2-methyl-3-phytyl-2,3-dihydronaphthoquinone  (cytosol)
   Genes: gp_EGW__ZERO____THREE____TWO____FOUR____FOUR______FOUR____SIX______ONE__

3122. RXN-19932 (MNXR164503)
   an [RNA] containing cytidine + H2O => an [RNA]-3'-cytidine-3'-phosphate + a 5'-hydroxy-ribonucleotide-3'-[RNA] + H+  (cytosol)
   Genes: gp_EGW__ONE____THREE____ONE____FOUR____EIGHT______FOUR____SIX______ONE__

3123. RXN-19933 (MNXR164504)
   an [RNA] containing uridine + H2O => an [RNA]-3'-uridine-3'-phosphate + a 5'-hydroxy-ribonucleotide-3'-[RNA] + H+  (cytosol)
   Genes: gp_EGW__ONE____THREE____ONE____FOUR____EIGHT______FOUR____SIX______ONE__

3124. carboxypeptidase D (MNXR164508)
   a [peptide] with a C-terminal L-lysine + H2O => a peptide + L-lysine  (cytosol)
   Genes: gp_EGW__ONE____THREE____THREE____THREE____SEVEN______FOUR____SIX______ONE__ or gp_EGW__ONE____TWO____ONE____SEVEN____FOUR______FOUR____SIX______ONE__ or gp_EGW__ONE____THREE____THREE____THREE____SIX______FOUR____SIX______ONE__ or gp_EGV__NINE____ONE____FIVE____NINE____FIVE______FOUR____SIX______ONE__ or gp_EGW__ZERO____THREE____EIGHT____NINE____FIVE______FOUR____SIX______ONE__ or gp_EGV__NINE____EIGHT____ONE____NINE____FIVE______FOUR____SIX______ONE__ or gp_EGV__NINE____SIX____ZERO____ONE____THREE______FOUR____SIX______ONE__ or gp_EGV__NINE____EIGHT____ONE____NINE____SIX______FOUR____SIX______ONE__

3125. peptidyl-dipeptidase (MNXR130736)
   angiotensin I + H2O => angiotensin II + L-histidyl-L-leucine  (cytosol)
   Genes: gp_EGV__NINE____SIX____SEVEN____SEVEN____TWO______FOUR____SIX______ONE__ or gp_EGV__NINE____SIX____SEVEN____SEVEN____ONE______FOUR____SIX______ONE__ or gp_EGV__NINE____SIX____SEVEN____SEVEN____THREE______FOUR____SIX______ONE__ or gp_EGW__ZERO____ONE____SIX____FIVE____EIGHT______FOUR____SIX______ONE__

3126. angiotensin-converting enzyme 2 (MNXR112954)
   angiotensin II + H2O => angiotensin-(1-7) + L-phenylalanine  (cytosol)
   Genes: gp_EGW__ZERO____ONE____SIX____FIVE____EIGHT______FOUR____SIX______ONE__